119602.565 (emmamglass/ProbioticsAndWomensHealth): genome-scale metabolic model of Streptococcus dysgalactiae subsp. equisimilis
File 119602.565.sbml in the GitHub repository emmamglass/ProbioticsAndWomensHealth.

The model has 908 reactions, 1006 metabolites and 688 genes. Metabolites by compartment: cytosol 957, extracellular 49.
The model file names no subsystems; reactions are grouped by the subsystem or pathway that their identifiers have in BiGG, VMH, KEGG or MetaCyc, so a group may be only a fragment of its pathway.

Subsystems (reactions, genes):
- Purine metabolism: 79, 74
- Reactions with no subsystem: 79, 83
- Pyrimidine metabolism: 65, 52
- Exchange and demand reactions: 50, 0
- Transport: 41, 0
- Fatty acid biosynthesis: 36, 16
- Glycolysis / Gluconeogenesis: 28, 42
- Metabolism of xenobiotics by cytochrome P450: 21, 6
- Cysteine and methionine metabolism: 20, 22
- Fatty acid elongation: 19, 6
- Galactose metabolism: 17, 36
- Pentose phosphate pathway: 15, 26
- Arginine and proline metabolism: 14, 17
- Starch and sucrose metabolism: 14, 17
- Nicotinate and nicotinamide metabolism: 14, 18
- Phenylalanine, tyrosine and tryptophan biosynthesis: 14, 19
- Alanine, aspartate and glutamate metabolism: 14, 17
- One carbon pool by folate: 14, 13
- Glycine, serine and threonine metabolism: 13, 17
- Terpenoid backbone biosynthesis: 13, 15
- Folate biosynthesis: 13, 10
- Pyruvate metabolism: 11, 27
- Valine, leucine and isoleucine degradation: 11, 4
- Amino sugar and nucleotide sugar metabolism: 11, 15
- Pantothenate and CoA biosynthesis: 10, 8
- Fructose and mannose metabolism: 10, 24
- Glycerophospholipid metabolism: 10, 8
- Phenylalanine metabolism: 10, 16
- Drug metabolism - other enzymes: 10, 12
- Pentose and glucuronate interconversions: 10, 10
- Vitamin B6 metabolism: 8, 6
- Methane metabolism: 7, 9
- Peptidoglycan biosynthesis: 7, 8
- Streptomycin biosynthesis: 7, 11
- Ubiquinone and other terpenoid-quinone biosynthesis: 7, 6
- Glycerolipid metabolism: 7, 10
- Riboflavin metabolism: 6, 13
- Selenocompound metabolism: 6, 19
- Porphyrin and chlorophyll metabolism: 6, 9
- Histidine metabolism: 6, 7
- Propanoate metabolism: 6, 12
- Benzoate degradation: 5, 5
- Fatty Acid Degradation: 5, 8
- Aminobenzoate degradation: 5, 10
- Tryptophan metabolism: 5, 7
- Limonene and pinene degradation: 5, 4
- Glyoxylate and dicarboxylate metabolism: 4, 9
- Glutathione metabolism: 4, 5
- Sulfur metabolism: 4, 4
- Nitrogen metabolism: 4, 7
- Drug metabolism - cytochrome P450: 4, 5
- Inositol phosphate metabolism: 4, 4
- D-Alanine metabolism: 3, 5
- Lysine biosynthesis: 3, 8
- D-Glutamine and D-glutamate metabolism: 3, 4
- Thiamine metabolism: 3, 4
- Xylene degradation: 3, 3
- alpha-Linolenic acid metabolism: 3, 1
- Nitrotoluene degradation: 3, 2
- Aminoacyl-tRNA biosynthesis: 2, 3
- Ascorbate and aldarate metabolism: 2, 10
- Lipoic acid metabolism: 2, 2
- Lysine degradation: 2, 3
- Lipopolysaccharide biosynthesis: 2, 2
- Synthesis and degradation of ketone bodies: 2, 2
- Carbon fixation in photosynthetic organisms: 2, 5
- Butanoate metabolism: 2, 5
- Sphingolipid metabolism: 2, 2
- Taurine and hypotaurine metabolism: 2, 5
- Chlorocyclohexane and chlorobenzene degradation: 2, 3
- Styrene degradation: 2, 5
- Caprolactam degradation: 2, 5
- Geraniol degradation: 2, 1
- Arachidonic acid metabolism: 2, 2
- Naphthalene degradation: 2, 3
- Phenylpropanoid biosynthesis: 2, 2
- Cyanoamino acid metabolism: 2, 1
- Biotin metabolism: 2, 1
- pyoverdine I biosynthesis: 2, 0
- archaetidylserine and archaetidylethanolamine biosynthesis: 2, 0
- Biosynthesis of unsaturated fatty acids: 1, 3
- beta-Alanine metabolism: 1, 1
- unsaturated, even numbered fatty acid beta-oxidation: 1, 1
- glycerol degradation V: 1, 6
- N-Glycan biosynthesis: 1, 2
- superpathway of seleno-compound metabolism: 1, 1
- Valine, leucine and isoleucine biosynthesis: 1, 2
- Biosynthesis of vancomycin group antibiotics: 1, 1
- ribose phosphorylation: 1, 1
- lactose degradation II: 1, 1
- pyruvate fermentation to acetate and lactate I: 1, 4
- Glycosphingolipid biosynthesis - ganglio series: 1, 2
- enterobacterial common antigen biosynthesis: 1, 1
- citrate lyase activation: 1, 3
- molybdenum cofactor biosynthesis: 1, 2
- Ethylbenzene degradation: 1, 1
- Chloroalkane and chloroalkene degradation: 1, 3
- Tyrosine metabolism: 1, 3
- Retinol metabolism: 1, 1
- Biosynthesis of ansamycins: 1, 2
- superpathway of cytosolic glycolysis (plants), pyruvate dehydrogenase and TCA cycle: 1, 1
- Citrate cycle (TCA cycle): 1, 3
- Steroid hormone biosynthesis: 1, 1
- Flavone and flavonol biosynthesis: 1, 1
- Phosphonate and phosphinate metabolism: 1, 1
- trehalose degradation I (low osmolarity): 1, 1
- Carbon fixation pathways in prokaryotes: 1, 1
- cyanate degradation: 1, 1
- Butirosin and neomycin biosynthesis: 1, 1
- Tropane, piperidine and pyridine alkaloid biosynthesis: 1, 0
- iron reduction and absorption: 1, 0
- L-lysine degradation XI (mammalian): 1, 0
- nitrate reduction V (assimilatory): 1, 0
- nitrate reduction I (denitrification): 1, 0
- nitrogen fixation II (flavodoxin): 1, 0
- nitrite-dependent anaerobic methane oxidation: 1, 0
- hydrogen production I: 1, 0

Biomass reaction Biomass Reaction: 0.4 Protein biosynthesis + 0.15 RNA transcription + 0.05 DNA replication + 0.05 Lipid + 0.2 Cofactor Pool + 20 H2O + 20 ATP => Biomass + 20 ADP + 20 Phosphate